One subsystem of AGORA2 Escherichia coli 2850750, a genome-scale metabolic model of Escherichia coli 2850750, version 2.01: 6 reactions and 5 genes.

reaction | equation | compartment | EC | gene rule | PMID
UDP-apiose:apigenin 7-O-beta-D-glucoside 2-O-beta-D-apiofuranosyltransferase | Apigenin 7-O-beta-D-glucoside + UDP-apiose <=> Apigenin 7-O-[beta-D-apiosyl-(1->2)-beta-D-glucoside] + proton + UDP | cytosol | - | EC2850750_RS03160 | -
ATP:L-arabinose 1-phosphotransferase | L-arabinose + ATP <=> ADP + beta-L-Arabinose 1-phosphate | cytosol | - | WP_000144035.1 or EC2850750_RS23160 | -
a-galactosidase (melibiose) | Water + Melibiose => D-Galactose + D-glucose | cytosol | 3.2.1.22 | EC2850750_RS24265 | -
a-galactosidase (stachyose) | Water + Stachyose <=> D-Galactose + Raffinose | cytosol | 3.2.1.22 | EC2850750_RS24265 | -
Raffinose galactohydrolase | Water + Raffinose => D-Galactose + Sucrose | cytosol | 3.2.1.22 | EC2850750_RS24265 | -
sucrose hydrolyzing enzyme | Water + Sucrose => D-Fructose + D-glucose | cytosol | 3.2.1.26 | EC2850750_RS04970 | -

Genes: EC2850750_RS03160, WP_000144035.1, EC2850750_RS23160, EC2850750_RS24265, EC2850750_RS04970

Subsystem: Plant polysaccharide degradation